KBase model GCF_000177615.2: Glycolysis / Gluconeogenesis
Organism: Candidatus Protofrankia datiscae
16 reactions and 33 genes.
The model file names no subsystems; reactions are grouped by the subsystem or pathway that their identifiers have in BiGG, VMH, KEGG or MetaCyc, so a group may be only a fragment of its pathway.

1. ATP:pyruvate 2-O-phosphotransferase (rxn00148_c0), EC 2.7.1.40
   ATP + Pyruvate <=> ADP + Phosphoenolpyruvate + H+  (cytosol)
   Genes: FSYMDG_RS08545

2. 2-phospho-D-glycerate hydro-lyase (phosphoenolpyruvate-forming) (rxn00459_c0), EC 4.2.1.11
   2-Phospho-D-glycerate <=> H2O + Phosphoenolpyruvate  (cytosol)
   Genes: FSYMDG_RS03700

3. D-Glyceraldehyde-3-phosphate:NAD+ oxidoreductase(phosphorylating) (rxn00781_c0), EC 1.2.1.12, 1.2.1.59
   NAD + Phosphate + Glyceraldehyde3-phosphate <=> NADH + H+ + 1,3-Bisphospho-D-glycerate  (cytosol)
   Genes: FSYMDG_RS08260

4. ATP:3-phospho-D-glycerate 1-phosphotransferase (rxn01100_c0), EC 2.7.2.3
   ATP + 3-Phosphoglycerate <=> ADP + 1,3-Bisphospho-D-glycerate  (cytosol)
   Genes: FSYMDG_RS08265

5. 3-Phospho-D-glyceroyl phosphate phosphohydrolase (rxn01103_c0), EC 3.6.1.7
   H2O + 1,3-Bisphospho-D-glycerate => Phosphate + H+ + 3-Phosphoglycerate  (cytosol)
   Genes: FSYMDG_RS18145

6. 2-Phospho-D-glycerate 2,3-phosphomutase (rxn01106_c0), EC 5.4.2.1, 5.4.2.11, 5.4.2.12
   2-Phospho-D-glycerate <=> 3-Phosphoglycerate  (cytosol)
   Genes: FSYMDG_RS14090 and FSYMDG_RS20050 and FSYMDG_RS07595

7. GTP:oxaloacetate carboxy-lyase (adding GTP;phosphoenolpyruvate-forming) (rxn00305_c0), EC 4.1.1.32
   Oxaloacetate + GTP => CO2 + GDP + Phosphoenolpyruvate  (cytosol)
   Genes: FSYMDG_RS03855

8. D-glyceraldehyde-3-phosphate aldose-ketose-isomerase (rxn00747_c0), EC 5.3.1.1
   Glyceraldehyde3-phosphate <=> Glycerone-phosphate  (cytosol)
   Genes: FSYMDG_RS08270

9. Ethanol:NAD+ oxidoreductase (rxn00543_c0), EC 1.1.1.1, 1.1.1.71
   NAD + Ethanol <=> NADH + H+ + Acetaldehyde  (cytosol)
   Genes: FSYMDG_RS04840 and FSYMDG_RS02885 and FSYMDG_RS00665 and FSYMDG_RS09800 and FSYMDG_RS12385

10. Acetaldehyde:NAD+ oxidoreductase (rxn00506_c0), EC 1.2.1.3, 1.2.1.5
   H2O + NAD + Acetaldehyde => NADH + Acetate + 2 H+  (cytosol)
   Genes: FSYMDG_RS17195 and FSYMDG_RS04235 and FSYMDG_RS09925 and FSYMDG_RS13365 and FSYMDG_RS09190 and FSYMDG_RS10160 and FSYMDG_RS07030

11. Acetate:CoA ligase (AMP-forming) (rxn00175_c0), EC 6.2.1.1
   ATP + CoA + Acetate <=> PPi + AMP + Acetyl-CoA + H+  (cytosol)
   Genes: FSYMDG_RS09830 and FSYMDG_RS18710 and FSYMDG_RS09985

12. alpha-D-Glucose 1-phosphate 1,6-phosphomutase (rxn00704_c0), EC 5.4.2.2, 5.4.2.5
   Glucose-1-phosphate <=> D-glucose-6-phosphate  (cytosol)
   Genes: FSYMDG_RS07580

13. alpha-D-Glucose 6-phosphate ketol-isomerase (rxn01977_c0), EC 5.1.3.15, 5.3.1.9
   D-glucose-6-phosphate <=> beta-D-Glucose 6-phosphate  (cytosol)
   Genes: FSYMDG_RS22010

14. beta-D-Glucose 6-phosphate ketol-isomerase (rxn02380_c0), EC 5.3.1.9
   beta-D-Glucose 6-phosphate <=> D-fructose-6-phosphate  (cytosol)
   Genes: FSYMDG_RS22010

15. 2-(alpha-Hydroxyethyl)thiamine diphosphate:lipoamide (rxn02342_c0), EC 1.2.4.1
   Lipoamide + 2-Hydroxyethyl-ThPP <=> TPP + S-Acetyldihydrolipoamide  (cytosol)
   Genes: (FSYMDG_RS08625 and FSYMDG_RS12435 and FSYMDG_RS08620) or FSYMDG_RS21965

16. pyruvate:thiamin diphosphate acetaldehydetransferase (decarboxylating) (rxn00011_c0), EC 1.2.4.1, 2.2.1.6, 4.1.1.1
   Pyruvate + TPP + H+ => CO2 + 2-Hydroxyethyl-ThPP  (cytosol)
   Genes: (FSYMDG_RS18525 and FSYMDG_RS18530) or (FSYMDG_RS08625 and FSYMDG_RS12435 and FSYMDG_RS08620) or FSYMDG_RS21965